One subsystem of 2_gapfilling_blastp (AuReMe/MeneVal), a genome-scale metabolic model of an organism or community that the file does not name: 7 reactions and 16 genes.

- 2-phospho-D-glycerate <=> H2O + phosphoenolpyruvate in the cytosol. Enolase, encoded by (c1971) or (c3344) or (c4920).
- H+ + phosphoenolpyruvate + ADP => pyruvate + ATP in the cytosol. Pyruvate kinase I, encoded by (c2268) or (c2071).
- H2O + ATP + pyruvate <=> 2 H+ + phosphate + phosphoenolpyruvate + AMP in the cytosol. Phosphoenolpyruvate synthase, encoded by c2098.
- 2-phospho-D-glycerate <=> 3-phospho-D-glycerate in the cytosol. Probable phosphoglycerate mutase 2, encoded by (c4438) or (c0831) or (c5482).
- β-D-fructose 1,6-bisphosphate <=> glycerone phosphate + D-glyceraldehyde 3-phosphate in the cytosol. Fructose-bisphosphate aldolase class II, encoded by (c3503) or (c4284) or (c2623) or (c4483) or (c2177).
- D-glyceraldehyde 3-phosphate <=> glycerone phosphate in the cytosol. Triosephosphate isomerase, encoded by c4871.
- D-glucopyranose 6-phosphate <=> β-D-fructofuranose 6-phosphate in the cytosol. Glucose-6-phosphate isomerase, encoded by c4991.

Subsystem: glycolysis V (Pyrococcus)